Cardiolipin Biosynthesis CL(16:0/18:3(6Z,9Z,12Z)/18:3(6Z,9Z,12Z)/20:1(11Z)) (SMP0081150, PW082166)

Organism: Arabidopsis thaliana
Category: Metabolite Pathway / Metabolic

Summary:
Cardiolipin (CL) is an important component of the inner mitochondrial membrane, and it is essential for the optimal function of numerous enzymes that are involved in mitochondrial energy metabolism (Wikipedia). Cardiolipin biosynthesis occurs mainly in the mitochondria. All membrane-localized enzymes are coloured dark green in the image. First, dihydroxyacetone phosphate (or glycerone phosphate) from glycolysis is used by the chloroplastic enzyme glycerol-3-phosphate dehydrogenase [NAD(+)] to synthesize sn-glycerol 3-phosphate. Second, the mitochondrial enzyme glycerol-3-phosphate acyltransferase esterifies an acyl-group to the sn-1 position of sn-glycerol 3-phosphate to form 1-acyl-sn-glycerol 3-phosphate (lysophosphatidic acid or LPA). Third, the enzyme 1-acyl-sn-glycerol-3-phosphate acyltransferase converts LPA into phosphatidic acid (PA or 1,2-diacyl-sn-glycerol 3-phosphate) by esterifying an acyl-group to the sn-2 position of the glycerol backbone. PA is then transferred to the inner mitochondrial membrane to continue cardiolipin synthesis. Fourth, magnesium-dependent phosphatidate cytidylyltransferase catalyzes the conversion of PA into CDP-diacylglycerol. Fifth, CDP-diacylglycerol--glycerol-3-phosphate 3-phosphatidyltransferase synthesizes phosphatidylglycerophosphate (PGP). Sixth, phosphatidylglycerophosphatase and protein-tyrosine phosphatase dephosphorylates PGP to form phosphatidylglycerol (PG). Last, cardiolipin synthase catalyzes the synthesis of cardiolipin by transferring a phosphatidyl group from a second CDP-diacylglycerol to PG. It requires a divalent metal cation cofactor.

Proteins:
Cardiolipin synthase (CMP-forming), mitochondrial (CLS, Q93YW7); Phosphatidate cytidylyltransferase 1 (CDS1, O04928); 1-acyl-sn-glycerol-3-phosphate acyltransferase 3 (LPAT3, Q9SYC8); Putative dual specificity protein phosphatase DSP8 (AT2G35680, Q9ZQP1); glycerol-3-phosphate acyltransferase 1 (GPAT1, Q9SHJ5); CDP-diacylglycerol--glycerol-3-phosphate 3-phosphatidyltransferase 1, chloroplastic (PGP1, O80952); Glycerol-3-phosphate dehydrogenase [NAD(+)] 1, chloroplastic (DHAPRD, Q9SCX9)

Metabolites:
CDP-DG(16:0/18:3(6Z,9Z,12Z)); CDP-DG(18:3(6Z,9Z,12Z)/20:1(11Z)); CL(16:0/18:3(6Z,9Z,12Z)/18:3(6Z,9Z,12Z)/20:1(11Z)); Coenzyme A; Cytidine monophosphate; Cytidine triphosphate; Dihydroxyacetone phosphate; Glycerol 3-phosphate; Hydrogen Ion; LPA(16:0/0:0); NAD; NADH; PA(16:0/18:3(6Z,9Z,12Z)); PG(16:0/18:3(6Z,9Z,12Z)); PGP(16:0/18:3(6Z,9Z,12Z)); Palmityl-CoA; Phosphate; Pyrophosphate; Water; gamma-Linolenoyl-CoA

Steps:
1. NADH + Dihydroxyacetone phosphate + Hydrogen Ion => NAD + Glycerol 3-phosphate; enzyme: Glycerol-3-phosphate dehydrogenase [NAD(+)], chloroplastic (DHAPRD)
2. Palmityl-CoA + Glycerol 3-phosphate => Coenzyme A + LPA(16:0/0:0); enzyme: glycerol-3-phosphate acyltransferase 1 (GPAT1)
3. LPA(16:0/0:0) + gamma-Linolenoyl-CoA => PA(16:0/18:3(6Z,9Z,12Z)) + Coenzyme A; enzyme: 1-acyl-sn-glycerol-3-phosphate acyltransferase 3 (LPAT3)
4. Transport: PA(16:0/18:3(6Z,9Z,12Z)) [Mitochondrial Outer Membrane] => PA(16:0/18:3(6Z,9Z,12Z)) [Mitochondrial Inner Membrane]
5. PA(16:0/18:3(6Z,9Z,12Z)) + Cytidine triphosphate => CDP-DG(16:0/18:3(6Z,9Z,12Z)) + Pyrophosphate; enzyme: Phosphatidate cytidylyltransferase 1 (CDS1); EC 2.7.7.41
6. CDP-DG(16:0/18:3(6Z,9Z,12Z)) + Glycerol 3-phosphate => Cytidine monophosphate + PGP(16:0/18:3(6Z,9Z,12Z)); enzyme: CDP-diacylglycerol--glycerol-3-phosphate 3-phosphatidyltransferase 1, chloroplastic (PGP1); EC 2.7.8.5
7. Water + PGP(16:0/18:3(6Z,9Z,12Z)) => PG(16:0/18:3(6Z,9Z,12Z)) + Phosphate; enzyme: Putative dual specificity protein phosphatase DSP8 (AT2G35680)
8. CDP-DG(18:3(6Z,9Z,12Z)/20:1(11Z)) + PG(16:0/18:3(6Z,9Z,12Z)) => Cytidine monophosphate + CL(16:0/18:3(6Z,9Z,12Z)/18:3(6Z,9Z,12Z)/20:1(11Z)); enzyme: Cardiolipin synthase (CMP-forming), mitochondrial (CLS)

Linked pathways:
Glycolysis via Dihydroxyacetone phosphate

References:
PMID 22409430, PMID 22303259, PMID 9628582, PMID 27862469, PMID 14593172, PMID 12897259, PMID 11130712, PMID 14993207, PMID 9085581, PMID 12068104, PMID 10617197